Path2Models BMID000000140737: Thiamine metabolism
Organism: Prosthecochloris vibrioformis (strain DSM 265)
10 reactions and 12 genes.
The model assigns no subsystems; reactions are grouped by the KEGG pathway of their KEGG reaction, so a group may be only a fragment of its pathway. Arrows are two-way because the pipeline did not curate directions.

- L-cysteine zwitterion + [Enzyme]-cysteine <=> L-alanine zwitterion + [Enzyme]-S-sulfanylcysteine in the intracellular. L-cysteine:[ThiI] sulfurtransferase (EC 2.8.1.7), encoded by Cvib_0301. KEGG R07460.
- 2-Methyl-4-amino-5-hydroxymethylpyrimidine diphosphate + ADP <=> ATP + 4-amino-2-methyl-5-phosphonatomethylpyrimidine(2-) in the intracellular. ATP:4-amino-2-methyl-5-phosphomethylpyrimidine phosphotransferase (EC 2.7.4.7), encoded by Cvib_0944 or MetaCyc_GHNQ_962_MONOMER. KEGG R04509.
- H(+) + ADP + 4-amino-2-methyl-5-phosphonatomethylpyrimidine(2-) <=> ATP + 4-amino-5-hydroxymethyl-2-methylpyrimidine in the intracellular. ATP:4-amino-5-hydroxymethyl-2-methylpyrimidine 5-phosphotransferase (EC 2.7.1.49), encoded by Cvib_0944 or MetaCyc_GHNQ_962_MONOMER. KEGG R03471.
- 4-amino-5-hydroxymethyl-2-methylpyrimidine <=> 5-amino-1-(5-phosphonato-D-ribosyl)imidazol-3-ium in the intracellular. R03472, encoded by Cvib_1273. KEGG R03472.
- H(+) + 2-Methyl-4-amino-5-hydroxymethylpyrimidine diphosphate + 4-methyl-5-(2-phosphonatooxyethyl)thiazole(2-) <=> diphosphate(3-) + thiamine(1+) monophosphate(2-) in the intracellular. 2-methyl-4-amino-5-hydroxymethylpyrimidine-diphosphate:4-methyl-5-(2-phosphoethyl)-thiazole 2-methyl-4-aminopyridine-5-methenyltransferase (EC 2.5.1.3), encoded by Cvib_0942 or Cvib_0943 or MetaCyc_GHNQ_960_MONOMER or MetaCyc_GHNQ_961_MONOMER. KEGG R03223.
- ATP + thiamine(1+) monophosphate(2-) <=> ADP + Thiamine diphosphate in the intracellular. ATP:thiamin-phosphate phosphotransferase (EC 2.7.4.16), encoded by Cvib_1576 or MetaCyc_GHNQ_1617_MONOMER. KEGG R00617.
- H2O + Thiamine diphosphate <=> H(+) + thiamine(1+) monophosphate(2-) + phosphate in the intracellular. Thiamin diphosphate phosphohydrolase (EC 3.6.1.15), encoded by Cvib_1576. KEGG R00615.
- H(+) + pyruvate + D-glyceraldehyde 3-phosphate <=> CO(2) + 1-deoxy-D-xylulose 5-phosphate(2-) in the intracellular. 1-Deoxy-D-xylulose-5-phosphate pyruvate-lyase (carboxylating) (EC 2.2.1.7), encoded by Cvib_0498 or MetaCyc_GHNQ_509_MONOMER. KEGG R05636.
- 2-(2-carboxy-4-methylthiazol-5-yl)ethyl phosphate <=> (R,Z)- 2-(2-carboxy-4-methylthiazol-5(2H)-ylidene)ethyl phosphate in the intracellular. 2-(2-carboxy-4-methylthiazol-5-yl)ethyl phosphate isomerase (EC 5.3.99.10), encoded by MetaCyc_GHNQ_961_MONOMER. KEGG R09977.
- H(+) + ADP + 4-methyl-5-(2-phosphonatooxyethyl)thiazole(2-) <=> ATP + 5-(2-hydroxyethyl)-4-methylthiazole in the intracellular. ATP:4-methyl-5-(2-hydroxyethyl)-thiazole 2-phosphotransferase (EC 2.7.1.50), encoded by MetaCyc_GHNQ_961_MONOMER. KEGG R04448.

Genes: Cvib_1576, MetaCyc_GHNQ_1617_MONOMER, Cvib_0301, Cvib_1273, Cvib_0944, MetaCyc_GHNQ_962_MONOMER, Cvib_0942, Cvib_0943, MetaCyc_GHNQ_960_MONOMER, MetaCyc_GHNQ_961_MONOMER, Cvib_0498, MetaCyc_GHNQ_509_MONOMER